Amino sugar and nucleotide sugar metabolism in Anaerobaculum mobile (strain ATCC BAA-54 / DSM 13181 / NGA)
Subsystem of Path2Models BMID000000142336, a genome-scale metabolic model of Anaerobaculum mobile (strain ATCC BAA-54 / DSM 13181 / NGA). It holds 22 reactions and 20 genes.
The model assigns no subsystems; reactions are grouped by the KEGG pathway of their KEGG reaction, so a group may be only a fragment of its pathway. Arrows are two-way because the pipeline did not curate directions.

- H2O + GDP-4-dehydro-6-deoxy-alpha-D-mannose(2-) <=> GDP-alpha-D-mannose in the intracellular. GDP-mannose 4,6-hydro-lyase (GDP-4-dehydro-6-deoxy-D-mannose-forming) (EC 4.2.1.47), encoded by Anamo_1479 or Anamo_1883.
- UDP-D-glucose(2-) <=> UDP-alpha-D-galactose in the intracellular. UDP-glucose 4-epimerase (EC 5.1.3.2), encoded by Anamo_1700.
- UDP-alpha-D-galacturonate <=> UDP-alpha-D-glucuronate(3-) in the intracellular. UDP-glucuronate 4-epimerase (EC 5.1.3.6), encoded by Anamo_1185.
- H2O + UDP-D-glucose(2-) + 2 NAD(+) <=> 3 H(+) + 2 NADH(2-) + UDP-alpha-D-glucuronate(3-) in the intracellular. UDP-glucose:NAD+ 6-oxidoreductase (EC 1.1.1.22), encoded by Anamo_1184.
- H(+) + NADH(2-) + UDP-N-acetyl-3-O-(1-carboxylatovinyl)-alpha-D-glucosamine <=> UDP-N-acetyl-alpha-D-muramate + NAD(+) in the intracellular. UDP-N-acetylmuramate:NADP+ oxidoreductase (EC 1.1.1.158), encoded by Anamo_0022.
- H(+) + UDP-N-acetyl-3-O-(1-carboxylatovinyl)-alpha-D-glucosamine + NADPH <=> NADP(+) + UDP-N-acetyl-alpha-D-muramate in the intracellular. UDP-N-acetylmuramate:NADP+ oxidoreductase (EC 1.1.1.158), encoded by Anamo_0022.
- H2O + UDP-N-acetyl-alpha-D-glucosamine(2-) <=> H(+) + UDP + N-acetyl-alpha-D-mannosamine in the intracellular. UDP-N-acetyl-D-glucosamine 2-epimerase (EC 3.2.1.-, 3.2.1.183, 5.1.3.14), encoded by Anamo_0760.
- UDP-N-acetyl-alpha-D-glucosamine(2-) <=> UDP-N-acetyl-alpha-D-mannosamine in the intracellular. UDP-N-acetyl-D-glucosamine 2-epimerase (EC 5.1.3.14), encoded by Anamo_0760.
- UDP-N-acetyl-alpha-D-glucosamine(2-) + phosphoenolpyruvate <=> UDP-N-acetyl-3-O-(1-carboxylatovinyl)-alpha-D-glucosamine + phosphate in the intracellular. Phosphoenolpyruvate:UDP-N-acetyl-D-glucosamine 1-carboxyvinyl-transferase (EC 2.5.1.7), encoded by Anamo_0761.
- H(+) + CoA + UDP-2,3-diacetamido-2,3-dideoxy-alpha-D-glucuronate <=> acetyl-CoA(4-) + UDP-2-acetamido-3-amino-2,3-dideoxy-alpha-D-glucuronate in the intracellular. acetyl-CoA:UDP-2-acetamido-3-amino-2,3-dideoxy-alpha-D-glucuronate 3-N-acetyltransferase (EC 2.3.1.201, 2.3.1.-), encoded by Anamo_1199.
- H(+) + CoA + N-acetyl-alpha-D-glucosamine 1-phosphate(2-) <=> acetyl-CoA(4-) + alpha-D-glucosamine 1-phosphate(1-) in the intracellular. Acetyl-CoA:D-glucosamine-1-phosphate N-acetyltransferase (EC 2.3.1.157), encoded by Anamo_0674.
- alpha-D-glucosamine 1-phosphate(1-) <=> 2-ammonio-2-deoxy-D-glucopyranose 6-phosphate(1-) in the intracellular. D-Glucosamine 1-phosphate 1,6-phosphomutase (EC 5.4.2.10, 5.4.2.2), encoded by Anamo_0669.
- L-glutamine zwitterion + beta-D-fructofuranose 6-phosphate(2-) <=> 2-ammonio-2-deoxy-D-glucopyranose 6-phosphate(1-) + L-glutamate in the intracellular. L-glutamine:D-fructose-6-phosphate isomerase (deaminating) (EC 2.6.1.16), encoded by Anamo_1042 or Anamo_1124 or Anamo_1767.
- H2O + 2-ammonio-2-deoxy-D-glucopyranose 6-phosphate(1-) <=> NH4(+) + beta-D-fructofuranose 6-phosphate(2-) in the intracellular. D-glucosamine-6-phosphate aminohydrolase (ketol isomerizing) (EC 3.5.99.6), encoded by Anamo_1124 or Anamo_1767 or Anamo_1042.
- beta-D-fructofuranose 6-phosphate(2-) <=> alpha-D-glucose 6-phosphate(2-) in the intracellular. alpha-D-Glucose 6-phosphate ketol-isomerase (EC 5.3.1.9), encoded by Anamo_1494.
- H(+) + alpha-D-glucose 6-phosphate(2-) + ADP <=> ATP + alpha-D-glucose in the intracellular. ATP:alpha-D-glucose 6-phosphotransferase (EC 2.7.1.1, 2.7.1.2), encoded by Anamo_0236.
- an oligophosphate + alpha-D-glucose <=> an oligophosphate + alpha-D-glucose 6-phosphate(2-) in the intracellular. Polyphosphate:D-glucose 6-phosphotransferase (EC 2.7.1.63), encoded by Anamo_0236.
- 2 H(+) + 2-ammonio-2-deoxy-D-glucopyranose 6-phosphate(1-) + Protein histidine <=> 2-ammonio-2-deoxy-D-glucopyranose + Protein N(pi)-phospho-L-histidine in the intracellular. Protein-N(pai)-phosphohistidine:sugar N(pai)-phosphotransferase (EC 2.7.1.69), encoded by Anamo_0971.
- UDP-2,3-diacetamido-2,3-dideoxy-alpha-D-glucuronate <=> UDP-2,3-diacetamido-2,3-dideoxy-alpha-D-mannuronate in the intracellular. 2,3-diacetamido-2,3-dideoxy-alpha-D-glucuronate 2-epimerase (EC 5.1.3.23), encoded by Anamo_1187.
- H(+) + diphosphate(3-) + UDP-D-glucose(2-) <=> H(+) + UTP (3-) + alpha-D-glucose 1-phosphate(2-) in the intracellular. UTP:alpha-D-glucose-1-phosphate uridylyltransferase (EC 2.7.7.9), encoded by Anamo_0670.
- H(+) + ATP + alpha-D-glucose 1-phosphate(2-) <=> diphosphate(3-) + ADP-D-glucose in the intracellular. ATP:alpha-D-glucose-1-phosphate adenylyltransferase (EC 2.7.7.27), encoded by Anamo_1689.
- H(+) + diphosphate(3-) + UDP-N-acetyl-alpha-D-glucosamine(2-) <=> H(+) + UTP (3-) + N-acetyl-alpha-D-glucosamine 1-phosphate(2-) in the intracellular. UTP:N-acetyl-alpha-D-glucosamine-1-phosphate uridylyltransferase (EC 2.7.7.23), encoded by Anamo_0674.

Genes: Anamo_1494, Anamo_0236, Anamo_0670, Anamo_1184, Anamo_1479, Anamo_1883, Anamo_1700, Anamo_1042, Anamo_1124, Anamo_1767, Anamo_1185, Anamo_1689, Anamo_0674, Anamo_0760, Anamo_0669, Anamo_0761, Anamo_0022, Anamo_0971, Anamo_1199, Anamo_1187